filtered-Reactions.tbl (DriesClose/Validation-PaRMMoSaHN): phosphatidylethanolamine biosynthesis I
Organism: an organism or community that the file does not name
17 reactions and 1 gene.

1. Phsophatidyl-L-serine carboxy-lyase (rxn06090_c0), EC 4.1.1.65
   H+ + ps_BS → CO2 + Phosphatidylethanolamine  (cytosol)
   Genes: HFBJIN_00140

2. Phosphatidylserine decarboxylase (n-C12:0) (rxn09197_c0), EC 4.1.1.65
   2 H+ + phosphatidylserine didodecanoyl → CO2 + phosphatidylethanolamine didodecanoyl  (cytosol)
   Genes: HFBJIN_00140

3. Phosphatidylserine decarboxylase (n-C14:0) (rxn09198_c0), EC 4.1.1.65
   2 H+ + phosphatidylserine ditetradecanoyl → CO2 + phosphatidylethanolamine ditetradecanoyl  (cytosol)
   Genes: HFBJIN_00140

4. Phosphatidylserine decarboxylase (n-C14:1) (rxn09199_c0), EC 4.1.1.65
   2 H+ + phosphatidylserine ditetradec-7-enoyl → CO2 + phosphatidylethanolamine ditetradec-7-enoyl  (cytosol)
   Genes: HFBJIN_00140

5. Phosphatidylserine decarboxylase (n-C16:0) (rxn09200_c0), EC 4.1.1.65
   2 H+ + phosphatidylserine dihexadecanoyl → CO2 + phosphatidylethanolamine dihexadecanoyl  (cytosol)
   Genes: HFBJIN_00140

6. Phosphatidylserine decarboxylase (n-C16:1) (rxn09201_c0), EC 4.1.1.65
   2 H+ + phosphatidylserine dihexadec-9-enoyl → CO2 + phosphatidylethanolamine dihexadec-9enoyl  (cytosol)
   Genes: HFBJIN_00140

7. Phosphatidylserine decarboxylase (n-C18:0) (rxn09202_c0), EC 4.1.1.65
   2 H+ + phosphatidylserine dioctadecanoyl → CO2 + phosphatidylethanolamine dioctadecanoyl  (cytosol)
   Genes: HFBJIN_00140

8. Phosphatidylserine decarboxylase (n-C18:1) (rxn09203_c0), EC 4.1.1.65
   2 H+ + phosphatidylserine dioctadec-11-enoyl → CO2 + phosphatidylethanolamine dioctadec-11-enoyl  (cytosol)
   Genes: HFBJIN_00140

9. Phosphatidylserine decarboxylase (Ecoli) (rxn10110_c0), EC 4.1.1.65
   H+ + phosphatidylserine (Ecoli) → CO2 + Phosphatidylethanolamine (Ecoli)  (cytosol)
   Genes: HFBJIN_00140

10. isoheptadecanoyl-phosphatidylserine decarboxylase (rxn10232_c0), EC 4.1.1.65
   2 H+ + Diisoheptadecanoylphosphatidylserine ⇌ CO2 + Diisoheptadecanoylphosphatidylethanolamine  (cytosol)
   Genes: HFBJIN_00140

11. anteisoheptadecanoyl-phosphatidylserine decarboxylase (rxn10233_c0), EC 4.1.1.65
   2 H+ + Dianteisoheptadecanoylphosphatidylserine ⇌ CO2 + Dianteisoheptadecanoylphosphatidylethanolamine  (cytosol)
   Genes: HFBJIN_00140

12. isotetradecanoyl-phosphatidylserine decarboxylase (rxn10234_c0), EC 4.1.1.65
   2 H+ + Diisotetradecanoylphosphatidylserine ⇌ CO2 + Diisotetradecanoylphosphatidylethanolamine  (cytosol)
   Genes: HFBJIN_00140

13. isopentadecanoyl-phosphatidylserine decarboxylase (rxn10235_c0), EC 4.1.1.65
   2 H+ + Diisopentadecanoylphosphatidylserine ⇌ CO2 + Diisopentadecanoylphosphatidylethanolamine  (cytosol)
   Genes: HFBJIN_00140

14. anteisopentadecanoyl-phosphatidylserine decarboxylase (rxn10236_c0), EC 4.1.1.65
   2 H+ + Dianteisopentadecanoylphosphatidylserine ⇌ CO2 + Dianteisopentadecanoylphosphatidylethanolamine  (cytosol)
   Genes: HFBJIN_00140

15. isohexadecanoyl-phosphatidylserine decarboxylase (rxn10237_c0), EC 4.1.1.65
   2 H+ + Diisohexadecanoylphosphatidylserine ⇌ CO2 + Diisohexadecanoylphosphatidylethanolamine  (cytosol)
   Genes: HFBJIN_00140

16. archaetidylserine decarboxylase (rxn10440_c0), EC 4.1.1.65
   H+ + 2,3-O-phytanyl-sn-glycero-1-phosphoserine → CO2 + 2,3-O-phytanyl-sn-glycero-1-phosphoethanolamine  (cytosol)
   Genes: HFBJIN_00140

17. hydroxyarchaetidylserine decarboxylase (rxn10553_c0), EC 4.1.1.65
   H+ + 2-O-(3’-hydroxy)phytanyl-3-O-phytanyl-sn-glycero-l-phosphoserine → CO2 + 2-O-(3’-hydroxy)phytanyl-3-O-phytanyl-sn-glycero-l-phosphoethanolamine  (cytosol)
   Genes: HFBJIN_00140